Glycolysis / Gluconeogenesis in an organism or community that the file does not name
Subsystem of SRR9275458.asm1 (Gibbons-Lab/2021_microbiome_course_data), a genome-scale metabolic model of an organism or community that the file does not name. It holds 24 reactions and 26 genes.
The model file names no subsystems; reactions are grouped by the subsystem or pathway that their identifiers have in BiGG, VMH, KEGG or MetaCyc, so a group may be only a fragment of its pathway.

reaction | equation | compartment | EC | gene rule | PMID
Alcohol dehydrogenase (ethanol, NADP) | Ethanol + NADP+ <=> Acetaldehyde + H+ + NADPH | cytosol | 1.1.1.1, 1.1.1.184, 1.1.1.2, 1.1.1.21, 1.1.1.71 | k141_15_162 or k141_2_17 | -
Enolase | D-Glycerate 2-phosphate <=> H2O + Phosphoenolpyruvate | cytosol | 4.2.1.11 | k141_15_10 | -
Pyruvate kinase | ADP + H+ + Phosphoenolpyruvate => ATP + Pyruvate | cytosol | 2.7.1.40 | k141_26_200 | -
L-lactate dehydrogenase | L-Lactate + NAD+ <=> H+ + NADH + Pyruvate | cytosol | 1.1.1.27 | k141_25_206 | -
Pyruvate dehydrogenase | CoA + NAD+ + Pyruvate => Acetyl-CoA + CO2 + NADH | cytosol | 1.2.1.51, 1.2.4.1, 1.8.1.4, 2.3.1.12 | k141_13_114 | -
Phosphoenolpyruvate synthase | ATP + H2O + Pyruvate => AMP + 2 H+ + Phosphoenolpyruvate + Phosphate | cytosol | 2.7.9.2 | k141_23_182 | -
Fructose-bisphosphate aldolase | D-Fructose 1,6-bisphosphate <=> Dihydroxyacetone phosphate + Glyceraldehyde 3-phosphate | cytosol | 4.1.2.13 | k141_23_73 | -
Triose-phosphate isomerase | Dihydroxyacetone phosphate <=> Glyceraldehyde 3-phosphate | cytosol | 5.3.1.1 | k141_27_41 or k141_27_42 | -
Glyceraldehyde-3-phosphate dehydrogenase | Glyceraldehyde 3-phosphate + NAD+ + Phosphate <=> 3-Phospho-D-glyceroyl phosphate + H+ + NADH | cytosol | 1.2.1.12, 1.2.1.59 | k141_25_169 | -
Glyceraldehyde-3-phosphate dehydrogenase (NAD(P)+) (phosphorylating) | 3-Phospho-D-glyceroyl phosphate + H+ + NADPH => Glyceraldehyde 3-phosphate + NADP+ + Phosphate | cytosol | 1.2.1.13, 1.2.1.59 | k141_25_169 | -
Phosphoglycerate kinase | 3-Phospho-D-glycerate + ATP <=> 3-Phospho-D-glyceroyl phosphate + ADP | cytosol | 2.7.2.3 | k141_27_41 | -
Fructose-bisphosphatase | D-Fructose 1,6-bisphosphate + H2O => D-Fructose 6-phosphate + Phosphate | cytosol | 3.1.3.11 | k141_15_127 or k141_25_26 | -
Glucose 6 phosphate isomerase | Beta D glucose 6 phosphate <=> D-Fructose 6-phosphate | cytosol | 5.3.1.9 | k141_23_244 | -
Glucose-6-phosphate isomerase | D-Glucose 6-phosphate <=> D-Fructose 6-phosphate | cytosol | 5.3.1.9 | k141_23_244 | -
Glucose-6-phosphateisomerase,glycosome | Alpha-D-glucose 6 phosphate <=> D-Fructose 6-phosphate | cytosol | - | k141_23_244 | -
Glucose-1-phosphatase | D-Glucose 1-phosphate + H2O => D-Glucose + Phosphate | cytosol | 3.1.3.10 | k141_13_74 or k141_25_26 | -
Hexokinase (D-glucose:ATP) | ATP + D-Glucose => ADP + D-Glucose 6-phosphate + H+ | cytosol | 2.7.1.1, 2.7.1.2 | k141_10_76 or k141_13_127 or k141_17_7 or k141_25_185 | -
Glucose-6-phosphate phosphatase | D-Glucose 6-phosphate + H2O => D-Glucose + Phosphate | cytosol | 3.1.3.58, 3.1.3.9 | k141_13_127 or k141_13_74 or k141_15_237 | -
Glycine-cleavage complex | Dihydrolipolprotein H2S2X + NAD+ => H+ + Lipoylprotein S2X + NADH | cytosol | 1.8.1.4 | k141_13_114 or k141_9_16 | -
Glucose-1-phosphate adenylyltransferase | ATP + D-Glucose 1-phosphate + H+ => ADPglucose + Diphosphate | cytosol | 2.7.7.27 | k141_26_100 | -
Glucokinase/hexokinase (glc-A) | ATP + Alpha D-glucose => ADP + Alpha-D-glucose 6 phosphate + H+ | cytosol | - | k141_10_76 | -
Phosphoglycerate mutase | D-Glycerate 2-phosphate <=> 3-Phospho-D-glycerate | cytosol | 5.4.2.1, 5.4.2.11, 5.4.2.12 | k141_10_13 or k141_26_119 | -
1,4-alpha-glucan branching enzyme (glycogen -> bglycogen) | Glycogen C6H10O5 => Branching glycogen | cytosol | 2.4.1.18 | k141_26_212 | -
Glycogen debranching enzyme (bglycogen -> glycogen) | Branching glycogen => Glycogen C6H10O5 | cytosol | 2.4.1.18 | k141_26_195 | -

Genes: k141_15_162, k141_2_17, k141_15_10, k141_23_73, k141_15_127, k141_25_26, k141_13_74, k141_23_244, k141_13_127, k141_15_237, k141_25_169, k141_13_114, k141_9_16, k141_26_212, k141_26_195, k141_26_100, k141_10_76, k141_17_7, k141_25_185, k141_25_206, k141_27_41, k141_10_13, k141_26_119, k141_23_182, k141_26_200, k141_27_42